Phenylalanine, tyrosine and tryptophan biosynthesis in Cereibacter sphaeroides
Subsystem of all_models_refined (auz107/DS_Lab), a genome-scale metabolic model of Cereibacter sphaeroides. It holds 22 reactions.

- H2O + Hippurate <=> Glycine + Benzoate. metal-dependent amidase/aminoacylase/carboxypeptidase, no gene assigned.
- H2O + Phosphoenolpyruvate + D-Erythrose4-phosphate => Orthophosphate + 2-Dehydro-3-deoxy-D-arabino-heptonate7-phosphate. 3-deoxy-D-arabinoheptulosonate-7-phosphate synthase, no gene assigned.
- 2-Dehydro-3-deoxy-D-arabino-heptonate7-phosphate => Orthophosphate + 3-Dehydroquinate. 3-dehydroquinate synthase, no gene assigned.
- 3-Dehydroquinate <=> H2O + 3-Dehydroshikimate. 3-dehydroquinate dehydratase, no gene assigned.
- NADP + Shikimate <=> NADPH + H + 3-Dehydroshikimate. shikimate 5-dehydrogenase, no gene assigned.
- ATP + Shikimate <=> ADP + H + Shikimate3-phosphate. shikimate kinase, no gene assigned.
- Phosphoenolpyruvate + Shikimate3-phosphate <=> Orthophosphate + 5-O-(1-Carboxyvinyl)-3-phosphoshikimate. 3-phosphoshikimate 1-carboxyvinyltransferase, no gene assigned.
- 5-O-(1-Carboxyvinyl)-3-phosphoshikimate => Orthophosphate + Chorismate. chorismate synthase, no gene assigned.
- Chorismate <=> Prephenate. chorismate mutase, no gene assigned.
- NAD + Prephenate => NADH + CO2 + 3-(4-Hydroxyphenyl)pyruvate. cyclohexadienyl dehydrogenase, no gene assigned.
- H + Prephenate => H2O + CO2 + Phenylpyruvate. prephenate dehydratase, no gene assigned.
- Oxaloacetate + L-Arogenate <=> L-Aspartate + Prephenate. aromatic amino acid aminotransferase, no gene assigned.
- L-Glutamine + Chorismate => Pyruvate + L-Glutamate + H + Anthranilate. anthranilate synthase component I, no gene assigned.
- Diphosphate + N-(5-Phospho-D-ribosyl)anthranilate <=> Anthranilate + 5-Phospho-alpha-D-ribose1-diphosphate. anthranilate phosphoribosyltransferase, no gene assigned.
- N-(5-Phospho-D-ribosyl)anthranilate <=> 1-(2-Carboxyphenylamino)-1-deoxy-D-ribulose5-phosphate. N-(5-phosphoribosyl)anthranilate isomerase, no gene assigned.
- H + 1-(2-Carboxyphenylamino)-1-deoxy-D-ribulose5-phosphate => H2O + CO2 + Indoleglycerolphosphate. indole-3-glycerol-phosphate synthase, no gene assigned.
- L-Serine + Indoleglycerolphosphate <=> H2O + L-Tryptophan + D-Glyceraldehyde3-phosphate. tryptophan synthase, no gene assigned.
- Indoleglycerolphosphate <=> D-Glyceraldehyde3-phosphate + Indole. tryptophan synthase, no gene assigned.
- L-Serine + Indole => H2O + L-Tryptophan. tryptophan synthase, no gene assigned.
- H + L-Arogenate => H2O + CO2 + L-Phenylalanine. prephenate dehydratase, no gene assigned.
- NAD + L-Arogenate => NADH + CO2 + L-Tyrosine. cyclohexadienyl dehydrogenase, no gene assigned.
- L-Tyrosine => NH3 + 4-Coumarate. L-tyrosine ammonia-lyase, no gene assigned.